# Protein export - Exiguobacterium sp. MH3
KEGG pathway exm03060
Organism: Exiguobacterium sp. MH3 (Prokaryotes > Bacteria > Bacilli > Exiguobacterium)
Genes are placed on KEGG's reference pathway by orthology. The organism may not use every step.
Class: Genetic Information Processing > Folding, sorting and degradation

Genes
- secY (U719_00585): preprotein translocase subunit SecY [K03076]
- U719_00410: preprotein translocase subunit SecE [K03073]
- U719_13090: preprotein translocase subunit SecG [K03075]
- U719_11695: preprotein translocase subunit SecD [K03072]
- U719_11690: preprotein translocase subunit SecF [K03074]
- U719_11700: preprotein translocase subunit YajC [K03210]
- U719_16530: membrane protein [K03217]
- secA (U719_13635): preprotein translocase subunit SecA [K03070; EC 7.4.2.8]
- secA (U719_13325): preprotein translocase subunit SecA [K03070; EC 7.4.2.8]
- U719_10735: signal recognition particle protein Srp54 [K03106; EC 3.6.5.4]
- U719_10745: cell division protein FtsY [K03110]
- U719_15160: preprotein translocase subunit TatA [K03116]
- U719_15155: preprotein translocase subunit TatC [K03118]
- U719_10710: signal peptidase I [K03100; EC 3.4.21.89]
- U719_10985: peptidase A8 [K03101; EC 3.4.23.36]
